Reactions with no subsystem in Desulfotomaculum acetoxidans (strain ATCC 49208 / DSM 771 / VKM B-1644) (part 2 of 4)
Subsystem of Path2Models BMID000000140667, a genome-scale metabolic model of Desulfotomaculum acetoxidans (strain ATCC 49208 / DSM 771 / VKM B-1644). It holds 589 reactions and 436 genes.

146. MNXR61903_i, EC 2.1.1.80
   S-adenosyl-L-methionine + peptidyl-glutamate ⇌ a protein-L-glutamate--O5-methyl-ester + S-adenosyl-L-homocysteine  (intracellular)
   Genes: MetaCyc_GHUF_630_MONOMER or MetaCyc_GHUF_732_MONOMER or MetaCyc_GHUF_3079_MONOMER or MetaCyc_GHUF_3876_MONOMER

147. MNXR5286_i, EC 2.1.1.107
   H(+) + 2 S-adenosyl-L-homocysteine + precorrin-2(7-) ⇌ 2 S-adenosyl-L-methionine + uroporphyrinogen III(8-)  (intracellular)
   Genes: MetaCyc_GHUF_1667_MONOMER or MetaCyc_GHUF_3152_MONOMER

148. MNXR49040_i, EC 2.8.1.6
   H(+) + biotin + 2 5'-deoxyadenosine + 2 L-methionine zwitterion + an unsulfurated sulfur acceptor ⇌ dethiobiotin(1-) + 2 S-adenosyl-L-methionine + S-sulfanyl-[acceptor]  (intracellular)
   Genes: MetaCyc_GHUF_4428_MONOMER

149. MNXR49618_i
   an L-cysteine desulfurase + S-sulfanyl-[acceptor] ⇌ an [L-cysteine desulfurase]-S-sulfanyl-L-cysteine + a sulfur acceptor  (intracellular)
   Genes: MetaCyc_GHUF_1739_MONOMER or MetaCyc_GHUF_3150_MONOMER or MetaCyc_GHUF_2338_MONOMER or MetaCyc_GHUF_2941_MONOMER

150. MNXR24160_i, EC 2.8.1.7
   L-cysteine zwitterion + an L-cysteine desulfurase ⇌ L-alanine zwitterion + an [L-cysteine desulfurase]-S-sulfanyl-L-cysteine  (intracellular)
   Genes: MetaCyc_GHUF_1739_MONOMER or MetaCyc_GHUF_3150_MONOMER or MetaCyc_GHUF_2338_MONOMER or MetaCyc_GHUF_2941_MONOMER

151. MNXR22265_i
   AMP + an L-cysteine desulfurase + a thiocarboxy-adenylated-[ThiS-Protein] ⇌ an [L-cysteine desulfurase]-S-sulfanyl-L-cysteine + a carboxy-adenylated-[ThiS sulfur-carrier protein]  (intracellular)

152. MNXR24016_i
   a ThiI sulfur-carrier protein + AMP + a thiocarboxy-adenylated-[ThiS-Protein] ⇌ a [ThiI sulfur-carrier protein]-S-sulfanylcysteine + a carboxy-adenylated-[ThiS sulfur-carrier protein]  (intracellular)

153. MNXR49832_i, EC 2.8.1.7
   L-cysteine zwitterion + a [ThiI sulfur-carrier protein]-L-cysteine ⇌ a [ThiI sulfur-carrier protein]-S-sulfanylcysteine + L-alanine zwitterion  (intracellular)
   Genes: MetaCyc_GHUF_1739_MONOMER or MetaCyc_GHUF_3150_MONOMER or MetaCyc_GHUF_2338_MONOMER or MetaCyc_GHUF_2941_MONOMER

154. MNXR62633_i, EC 2.8.1.7
   H(+) + L-cysteine zwitterion + a sulfur acceptor ⇌ L-alanine zwitterion + S-sulfanyl-[acceptor]  (intracellular)
   Genes: MetaCyc_GHUF_1739_MONOMER or MetaCyc_GHUF_3150_MONOMER or MetaCyc_GHUF_2338_MONOMER or MetaCyc_GHUF_2941_MONOMER

155. MNXR49860_i, EC 2.8.1.-
   H(+) + S-adenosyl-L-homocysteine + 5'-deoxyadenosine + L-methionine zwitterion + an unsulfurated sulfur acceptor + 2-methylthio-N-6-isopentyl adenosine-37 tRNA ⇌ 2 S-adenosyl-L-methionine + N-6-isopentyl adenosine-37 tRNA + S-sulfanyl-[acceptor]  (intracellular)
   Genes: MetaCyc_GHUF_2186_MONOMER

156. R02961, EC 2.1.1.72
   H(+) + DNA-6-Methyl-Amino-Purines + S-adenosyl-L-homocysteine ⇌ DNA-Adenines + S-adenosyl-L-methionine  (intracellular)
   Genes: MetaCyc_GHUF_68_MONOMER or MetaCyc_GHUF_847_MONOMER

157. S-adenosyl-L-methionine:tRNA 5-methylaminomethyl-2-thiouridine methyltransferase, EC 2.1.1.61
   H(+) + S-adenosyl-L-homocysteine + tRNA containing 5-methylaminomethyl-2-thiouridylate ⇌ S-adenosyl-L-methionine + a tRNA containing 5-aminomethyl-2-thiouridine  (intracellular)
   Genes: MetaCyc_GHUF_2336_MONOMER

158. MNXR37815_i, EC 2.1.1.151
   H(+) + S-adenosyl-L-homocysteine + cobalt-precorrin-3 ⇌ S-adenosyl-L-methionine + cobalt-precorrin-2  (intracellular)
   Genes: MetaCyc_GHUF_570_MONOMER

159. MNXR63613_i, EC 4.99.1.3
   4 H(+) + cobalt-precorrin-2 ⇌ precorrin-2(7-) + Co(2+)  (intracellular)
   Genes: MetaCyc_GHUF_574_MONOMER

160. MNXR9219_i, EC 2.1.1.196
   2 H(+) + S-adenosyl-L-methionine + cobalt-precorrin-7 ⇌ CO(2) + S-adenosyl-L-homocysteine + cobalt-precorrin-8x  (intracellular)
   Genes: MetaCyc_GHUF_1320_MONOMER

161. MNXR37818_i
   cobalt-precorrin-8x ⇌ cobyrinate  (intracellular)
   Genes: MetaCyc_GHUF_1327_MONOMER

162. MNXR63614_i, EC 6.3.5.11
   2 H2O + 2 ATP + 2 L-glutamine zwitterion + cobyrinate ⇌ 3 H(+) + 2 ADP + 2 L-glutamate + 2 phosphate + cob(II)yrinic acid a,c diamide(4-)  (intracellular)
   Genes: MetaCyc_GHUF_81_MONOMER or MetaCyc_GHUF_358_MONOMER or MetaCyc_GHUF_725_MONOMER or MetaCyc_GHUF_1253_MONOMER or MetaCyc_GHUF_1254_MONOMER or MetaCyc_GHUF_1298_MONOMER or MetaCyc_GHUF_1303_MONOMER or MetaCyc_GHUF_2609_MONOMER or MetaCyc_GHUF_3166_MONOMER or MetaCyc_GHUF_4463_MONOMER

163. MNXR62101_i, EC 1.16.8.1
   3 H(+) + flavin mononucleotide + 2 cob(I)yrinate a,c-diamide ⇌ FMNH2 + 2 cob(II)yrinic acid a,c diamide(4-)  (intracellular)

164. MNXR37110_i, EC 6.3.2.17
   ATP + an N10-formyl-tetrahydrofolate + L-glutamate ⇌ ADP + an N10-formyl-tetrahydrofolate + phosphate  (intracellular)
   Genes: MetaCyc_GHUF_3420_MONOMER

165. MNXR22734_i, EC 6.3.4.3
   ADP + an N10-formyl-tetrahydrofolate + phosphate ⇌ a tetrahydrofolate-glutamate + ATP + formate  (intracellular)
   Genes: MetaCyc_GHUF_236_MONOMER

166. glycinamide ribonucleotide transformylase, EC 2.1.2.-
   H(+) + N(2)-formyl-N(1)-(5-phospho-D-ribosyl)glycinamide(2-) + ADP + phosphate ⇌ ATP + formate + N(1)-(5-phospho-D-ribosyl)glycinamide(1-)  (intracellular)
   Genes: MetaCyc_GHUF_752_MONOMER

167. MNXR22038_i
   H(+) + a reduced hydrogenase 3 + CO(2) ⇌ an oxidized hydrogenase 3 + formate  (intracellular)
   Genes: MetaCyc_GHUF_3579_MONOMER or MetaCyc_GHUF_3583_MONOMER

168. MNXR62576_i
   2 H(+) + a reduced hydrogenase 3 ⇌ an oxidized hydrogenase 3 + H2  (intracellular)

169. Formyl-L-methionyl peptide amidohydrolase, EC 3.5.1.88
   H2O + formyl-L-methionyl peptide ⇌ H(+) + formate + methionyl peptide  (intracellular)
   Genes: MetaCyc_GHUF_546_MONOMER or MetaCyc_GHUF_2379_MONOMER

170. GTP 7,8-8,9-dihydrolase, EC 3.5.4.16
   H2O + GTP ⇌ H(+) + formate + 7,8-dihydroneopterin 3'-triphosphate(4-)  (intracellular)
   Genes: MetaCyc_GHUF_1393_MONOMER

171. MNXR37108_i, EC 6.3.2.17
   a tetrahydrofolate-glutamate + ATP + L-glutamate ⇌ a tetrahydrofolate-glutamate + ADP + phosphate  (intracellular)
   Genes: MetaCyc_GHUF_3420_MONOMER

172. MNXR37935_i, EC 6.3.2.17
   a 5,10-methylene-tetrahydrofolate + ATP + L-glutamate ⇌ a 5,10-methylene-tetrahydrofolate + ADP + phosphate  (intracellular)
   Genes: MetaCyc_GHUF_3420_MONOMER

173. pyridoxal 5'-phosphate synthase (glutamine hydrolyzing), EC 4.3.3.6
   H(+) + pyridoxal 5'-phosphate + 3 H2O + L-glutamate + phosphate ⇌ L-glutamine zwitterion + D-glyceraldehyde 3-phosphate + D-ribose 5-phosphate  (intracellular)
   Genes: MetaCyc_GHUF_4449_MONOMER

174. pyridoxal 5'-phosphate synthase (glutamine hydrolyzing), EC 4.3.3.6
   H(+) + pyridoxal 5'-phosphate + 4 H2O + phosphate ⇌ NH4(+) + D-glyceraldehyde 3-phosphate + D-ribose 5-phosphate  (intracellular)
   Genes: MetaCyc_GHUF_4449_MONOMER

175. MNXR61471_i, EC 1.7.2.2
   7 H(+) + nitrite + 6 a reduced c-type cytochrome ⇌ NH4(+) + 2 H2O + 6 ferricytochrome c  (intracellular)

176. MNXR61920_i, EC 1.1.2.4
   2 H(+) + 2 a reduced c-type cytochrome + pyruvate ⇌ 2 ferricytochrome c + (R)-lactate  (intracellular)
   Genes: MetaCyc_GHUF_1008_MONOMER

177. MNXR21402_i
   N-acetylmuramoyl-L-alanyl-D-isoglutaminyl-N-(β-D-asparatyl)-L-lysyl-D-alanine-diphosphoundecaprenyl-N-acetylglucosamine + NH4(+) ⇌ N-acetylmuramoyl-L-alanyl-D-isoglutaminyl-N-(β-D-asparaginyl)-L-lysyl-D-alanine-diphosphoundecaprenyl-N-acetylglucosamine + H2O  (intracellular)

178. MNXR62355_i, EC 2.4.1.129
   H(+) + a peptidoglycan dimer (tetrapeptide) + Undecaprenyl diphosphate ⇌ 2 N-acetylmuramoyl-L-alanyl-D-isoglutaminyl-N-(β-D-asparaginyl)-L-lysyl-D-alanine-diphosphoundecaprenyl-N-acetylglucosamine  (intracellular)
   Genes: MetaCyc_GHUF_1068_MONOMER or MetaCyc_GHUF_2324_MONOMER or MetaCyc_GHUF_2370_MONOMER or MetaCyc_GHUF_3411_MONOMER

179. MNXR23052_i, EC 2.1.1.248
   methylammonium + a [Co(I) methylamine-specific corrinoid protein] ⇌ a [methyl-Co(III) methylamine-specific corrinoid protein] + NH4(+)  (intracellular)
   Genes: MetaCyc_GHUF_28_MONOMER

180. MNXR21404_i
   H(+) + N-acetylmuramoyl-L-alanyl-D-glutamyl-L-lysyl-D-alanine-diphosphoundecaprenyl-N-acetylglucosamine + NH4(+) ⇌ H(+) + N-acetylmuramoyl-L-alanyl-D-isoglutaminyl-L-lysyl-D-alanyl-diphosphoundecaprenyl-N-acetylglucosamine + H2O  (intracellular)

181. MNXR21403_i, EC 6.3.1.12
   H(+) + N-acetylmuramoyl-L-alanyl-D-isoglutaminyl-N-(β-D-asparatyl)-L-lysyl-D-alanine-diphosphoundecaprenyl-N-acetylglucosamine + ADP + phosphate ⇌ N-acetylmuramoyl-L-alanyl-D-isoglutaminyl-L-lysyl-D-alanyl-diphosphoundecaprenyl-N-acetylglucosamine + ATP + D-aspartate(1-)  (intracellular)

182. MNXR24226_i
   H(+) + NH4(+) ⇌ NH4(+)  (intracellular)

183. MNXR37249_i, EC 3.5.4.8
   H2O + 4-aminoimidazole ⇌ 2 H(+) + NH4(+) + 4-imidazolone  (intracellular)

184. MNXR37275_i, EC 3.5.2.-
   H(+) + H2O + 4-imidazolone ⇌ N-formimidoylglycine zwitterion  (intracellular)

185. MNXR61902_i, EC 3.5.1.44
   H2O + a [protein]-L-glutamine ⇌ NH4(+) + peptidyl-glutamate  (intracellular)
   Genes: MetaCyc_GHUF_675_MONOMER or MetaCyc_GHUF_731_MONOMER

186. MNXR21397_i, EC 6.3.1.-
   H(+) + diphosphate(3-) + N-acetylmuramoyl-L-alanyl-D-isoglutaminyl-N-(β-D-asparaginyl)-L-lysyl-D-alanyl-D-alanine-diphosphoundecaprenyl-N-acetylglucosamine + AMP ⇌ N-acetylmuramoyl-L-alanyl-D-isoglutaminyl-N-(β-D-asparatyl)-L-lysyl-D-alanyl-D-alanine-diphosphoundecaprenyl-N-acetylglucosamine + NH4(+) + ATP  (intracellular)
   Genes: MetaCyc_GHUF_2405_MONOMER

187. MNXR62931_i, EC 1.4.3.19
   H(+) + 2-iminoacetate + H2O ⇌ NH4(+) + glyoxylate  (intracellular)

188. MNXR55115_i, EC 3.5.1.6
   H(+) + H(+) + 3-ureido-isobutyrate + H2O ⇌ CO(2) + NH4(+) + (R)-3-aminoisobutyric acid zwitterion  (intracellular)
   Genes: MetaCyc_GHUF_3700_MONOMER

189. R03758, EC 1.1.1.103
   2 H(+) + L-2-amino-3-oxobutanoate ⇌ ammonioacetone + CO(2)  (intracellular)

190. MNXR63792_i, EC 2.3.1.41
   H(+) + a butyryl-[acp] + malonyl-CoA ⇌ CoA + CO(2) + a 3-oxo-hexanoyl-[acp]  (intracellular)
   Genes: MetaCyc_GHUF_1197_MONOMER

191. MNXR37880_i, EC 2.3.1.41
   CO(2) + a 3-oxo-hexanoyl-[acp] + holo-[acyl-carrier protein] ⇌ a butyryl-[acp] + a malonyl-[acp]  (intracellular)
   Genes: MetaCyc_GHUF_1197_MONOMER

192. MNXR23948_i, EC 1.3.1.9
   H(+) + NADH(2-) + a crotonyl-[acp] ⇌ a butyryl-[acp] + NAD(+)  (intracellular)

193. MNXR23862_i, EC 1.3.1.39
   H(+) + NADPH + a crotonyl-[acp] ⇌ NADP(+) + a butyryl-[acp]  (intracellular)
   Genes: MetaCyc_GHUF_1198_MONOMER

194. MNXR20356_i, EC 1.18.1.2
   H(+) + an oxidized flavodoxin + NADPH ⇌ a reduced flavodoxin + NADP(+)  (intracellular)
   Genes: MetaCyc_GHUF_2664_MONOMER

195. MNXR24366_i
   H2O + dGTP(3-) + an oxidized flavodoxin ⇌ a reduced flavodoxin + GTP  (intracellular)

196. MNXR24364_i
   H2O + an oxidized flavodoxin + dUTP(3-) ⇌ UTP (3-) + a reduced flavodoxin  (intracellular)

197. MNXR24363_i
   H2O + dCTP(3-) + an oxidized flavodoxin ⇌ a reduced flavodoxin + CTP(3-)  (intracellular)

198. MNXR24365_i
   H2O + dATP + an oxidized flavodoxin ⇌ ATP + a reduced flavodoxin  (intracellular)

199. MNXR63932_i, EC 2.7.7.41
   H(+) + a 1,2-diacylglycerol-3-phosphate + CTP(3-) ⇌ diphosphate(3-) + a CDP-2,3,4-saturated-diacylglycerol  (intracellular)
   Genes: MetaCyc_GHUF_3281_MONOMER

200. MNXR63860_i, EC 2.7.7.77
   H(+) + MoO2-molybdopterin cofactor + GTP ⇌ diphosphate(3-) + Mo(VI)-molybdopterin guanine dinucleotide  (intracellular)
   Genes: MetaCyc_GHUF_3575_MONOMER

201. MNXR63196_i, EC 6.3.4.19
   2 H(+) + diphosphate(3-) + AMP + a [tRNAIle2]-2-lysidine34 ⇌ a [tRNAIle2]-cytidine34 + ATP + L-lysinium(1+)  (intracellular)
   Genes: MetaCyc_GHUF_233_MONOMER

202. Deoxynucleoside triphosphate:DNA deoxynucleotidyltransferase, EC 2.7.7.31, 2.7.7.49, 2.7.7.7
   2'-deoxyribonucleoside triphosphate + DNA ⇌ diphosphate(3-) + DNA  (intracellular)
   Genes: MetaCyc_GHUF_828_MONOMER or MetaCyc_GHUF_2481_MONOMER or MetaCyc_GHUF_3340_MONOMER or MetaCyc_GHUF_2_MONOMER or MetaCyc_GHUF_96_MONOMER or MetaCyc_GHUF_105_MONOMER or MetaCyc_GHUF_1933_MONOMER or MetaCyc_GHUF_2839_MONOMER or MetaCyc_GHUF_1672_MONOMER or MetaCyc_GHUF_1879_MONOMER or MetaCyc_GHUF_4114_MONOMER or MetaCyc_GHUF_4353_MONOMER or MetaCyc_GHUF_1671_MONOMER

203. MNXR61938_i, EC 6.5.1.2
   DNA + NAD(+) + (deoxynucleotides)(m) ⇌ AMP + beta-nicotinamide D-ribonucleotide + (deoxynucleotides)(m)  (intracellular)
   Genes: MetaCyc_GHUF_782_MONOMER

204. MNXR36914_i, EC 3.2.2.23
   DNA + 2,6-diamino-5-formamido-4-hydroxypyrimidine ⇌ a DNA containing ring-opened 7-methylguanine + H2O  (intracellular)
   Genes: MetaCyc_GHUF_2482_MONOMER

205. MNXR61738_i, EC 3.2.2.21
   DNA + an alkylated nucleobase ⇌ an alkylated DNA + H2O  (intracellular)
   Genes: MetaCyc_GHUF_2458_MONOMER

206. MNXR36846_i, EC 3.1.11.2
   DNA ⇌ DNA + a nucleoside monophosphate  (intracellular)
   Genes: MetaCyc_GHUF_1796_MONOMER

207. MNXR61637_i, EC 3.1.11.6
   H2O + single-stranded DNA ⇌ a single-stranded oligodeoxyribonucleotide + a nucleoside monophosphate  (intracellular)
   Genes: MetaCyc_GHUF_2654_MONOMER or MetaCyc_GHUF_2660_MONOMER

208. MNXR38001_i, EC 3.1.13.5
   a tRNA precursor with a 5' extension and a short 3' extension ⇌ a tRNA precursor with a 5' extension + a nucleoside monophosphate  (intracellular)

209. MNXR24308_i, EC 3.1.26.5
   a tRNA precursor with a 5' extension ⇌ a single-stranded RNA + an uncharged tRNA  (intracellular)
   Genes: MetaCyc_GHUF_4470_MONOMER

210. MNXR19663_i, EC 3.1.26.3
   RNase III mRNA processing substrate ⇌ RNase III processing product mRNA + 2 a single-stranded RNA  (intracellular)
   Genes: MetaCyc_GHUF_277_MONOMER or MetaCyc_GHUF_1203_MONOMER

211. MNXR19665_i, EC 3.1.26.5
   a tRNA precursor with a 5' extension and a short 3' extension ⇌ a single-stranded RNA + a tRNA precursor with a short 3' extension  (intracellular)
   Genes: MetaCyc_GHUF_4470_MONOMER

212. MNXR38002_i, EC 3.1.13.5
   a tRNA precursor with a short 3' extension ⇌ an uncharged tRNA + a nucleoside monophosphate  (intracellular)

213. MNXR38000_i, EC 2.7.7.56
   ribonucleoside diphosphate + an uncharged tRNA ⇌ a tRNA precursor with a short 3' extension + phosphate  (intracellular)
   Genes: MetaCyc_GHUF_3711_MONOMER

214. MNXR37944_i, EC 3.1.13.1
   a tRNA precursor with a 5' extension and a long 3' trailer ⇌ a tRNA precursor with a 5' extension + a nucleoside monophosphate  (intracellular)

215. MNXR37999_i, EC 2.7.7.56
   ribonucleoside diphosphate + a tRNA precursor with a 5' extension ⇌ a tRNA precursor with a 5' extension and a short 3' extension + phosphate  (intracellular)
   Genes: MetaCyc_GHUF_3711_MONOMER

216. MNXR24313_i, EC 3.1.26.12
   a polycistronic tRNA precursor ⇌ a tRNA precursor with a 5' extension and a short 3' extension + a polycistronic tRNA precursor  (intracellular)

217. MNXR37998_i, EC 3.1.13.1
   a tRNA precursor with a 5' extension and a long 3' trailer ⇌ a tRNA precursor with a 5' extension and a short 3' extension + a nucleoside monophosphate  (intracellular)
   Genes: MetaCyc_GHUF_3255_MONOMER

218. MNXR36946_i, EC 3.6.1.19
   H2O + ribonucleoside triphosphate ⇌ H(+) + diphosphate(3-) + a nucleoside monophosphate  (intracellular)
   Genes: MetaCyc_GHUF_740_MONOMER or MetaCyc_GHUF_4270_MONOMER

219. MNXR61655_i, EC 3.1.26.4
   H2O + a RNA-DNA hybrid ⇌ DNA + a nucleoside monophosphate  (intracellular)
   Genes: MetaCyc_GHUF_1224_MONOMER or MetaCyc_GHUF_1403_MONOMER

220. 5'-ribonucleotide phosphohydrolase, EC 3.1.3.31, 3.1.3.5
   H2O + a nucleoside monophosphate ⇌ ribonucleoside + phosphate  (intracellular)
   Genes: MetaCyc_GHUF_1395_MONOMER

221. MNXR24844_i, EC 2.7.7.72
   ATP + a tRNA precursor + 2 CTP(3-) ⇌ 3 diphosphate(3-) + a tRNA containing a 3' CCA end  (intracellular)
   Genes: MetaCyc_GHUF_624_MONOMER

222. MNXR20784_i, EC 6.3.4.5
   H(+) + canavaninosuccinate + diphosphate(3-) + AMP ⇌ O-ureidohomoserine + ATP + L-aspartate(1-)  (intracellular)
   Genes: MetaCyc_GHUF_587_MONOMER

223. MNXR20224_i, EC 6.2.1.22
   acetate + ATP + a [citrate-lyase] (thiol form) ⇌ diphosphate(3-) + AMP + a [citrate-lyase] (acetyl form)  (intracellular)
   Genes: MetaCyc_GHUF_455_MONOMER

224. MNXR19391_i, EC 2.3.1.49
   S-acetylphosphopantotheine(2-) + a [citrate-lyase] (thiol form) ⇌ D-pantetheine 4'-phosphate + a [citrate-lyase] (acetyl form)  (intracellular)

225. MNXR20228_i, EC 4.1.3.34
   oxaloacetate + a [citrate-lyase] (acetyl form) ⇌ a [citrate-lyase] (citryl form)  (intracellular)

226. MNXR20229_i, EC 2.8.3.10
   citrate + a [citrate-lyase] (acetyl form) ⇌ a [citrate-lyase] (citryl form) + acetate  (intracellular)

227. MNXR32316_i, EC 2.1.1.152
   H(+) + S-adenosyl-L-homocysteine + acetate + precorrin-6A ⇌ precorrin-5(8-) + S-adenosyl-L-methionine + H2O  (intracellular)
   Genes: MetaCyc_GHUF_1322_MONOMER

228. MNXR17541_i, EC 2.1.1.-
   H(+) + S-adenosyl-L-homocysteine + cobalt-precorrin-7 ⇌ S-adenosyl-L-methionine + cobalt-precorrin-6B  (intracellular)
   Genes: MetaCyc_GHUF_1320_MONOMER

229. MNXR1262_i
   H(+) + cobalt-precorrin-6A + NADPH ⇌ cobalt-precorrin-6B + NADP(+)  (intracellular)
   Genes: MetaCyc_GHUF_1326_MONOMER

230. MNXR3146_i, EC 1.1.1.86
   H(+) + (S)-2-hydroxy-2-ethyl-3-oxobutanoate + NADPH ⇌ (2R,3R)-2,3-dihydroxy-3-methylpentanoate + NADP(+)  (intracellular)
   Genes: MetaCyc_GHUF_609_MONOMER

231. MNXR64075_i, EC 1.1.1.100
   H(+) + a cis,cis-delta11,23-3-oxo-C42:2-[acp] + NADPH ⇌ a cis,cis-delta11,23-3-hydroxyC42:2-[acp] + NADP(+)  (intracellular)
   Genes: MetaCyc_GHUF_1200_MONOMER

232. MNXR64058_i, EC 1.1.1.100
   H(+) + a cis,cis-delta5,17-3-oxo-C36:2-[acp] + NADPH ⇌ a cis,cis-delta5,17-3-hydroxyC36:2[acp] + NADP(+)  (intracellular)
   Genes: MetaCyc_GHUF_1200_MONOMER

233. MNXR64025_i, EC 1.1.1.100
   H(+) + a cis,cis-delta17,35-3-oxo-C54:2-[acp] + NADPH ⇌ a cis,cis-delta17,35-3-hydroxyC54:2-[acp] + NADP(+)  (intracellular)
   Genes: MetaCyc_GHUF_1200_MONOMER

234. MNXR64037_i, EC 1.1.1.100
   H(+) + a cis,cis-delta9,21-3-oxo-C40:2-[acp] + NADPH ⇌ a cis,cis-delta9,21-3-hydroxyC40:2-[acp] + NADP(+)  (intracellular)
   Genes: MetaCyc_GHUF_1200_MONOMER

235. MNXR23868_i, EC 1.1.1.100
   H(+) + NADPH + a 3-oxo-octanoyl-[acp] ⇌ a (R)-3-hydroxyoctanoyl-[acp] + NADP(+)  (intracellular)
   Genes: MetaCyc_GHUF_1200_MONOMER

236. MNXR20007_i, EC 4.2.1.59
   H2O + a trans oct-2-enoyl-[acp] ⇌ a (R)-3-hydroxyoctanoyl-[acp]  (intracellular)

237. RXN-14023
   glycolaldehyde + H(+) + NADPH ⇌ ethylene glycol + NADP(+)  (intracellular)
   Genes: MetaCyc_GHUF_4364_MONOMER

238. MNXR24442_i, EC 1.1.1.100
   NADPH + a 3-oxo-behenoyl-[acp] ⇌ NADP(+) + a (R)-3-hydroxybehenoyl-[acp]  (intracellular)
   Genes: MetaCyc_GHUF_1200_MONOMER

239. MNXR64011_i, EC 1.1.1.100
   H(+) + a cis,cis-delta13,31-3-oxo-C50:2-[acp] + NADPH ⇌ a cis,cis-delta13,31-3-hydroxy C50:2-[acp] + NADP(+)  (intracellular)
   Genes: MetaCyc_GHUF_1200_MONOMER

240. MNXR62516_i, EC 1.2.1.-
   H(+) + H(+) + apo-4'-lycopenoate + NADPH ⇌ apo-4'-lycopenal + H2O + NADP(+)  (intracellular)
   Genes: MetaCyc_GHUF_4364_MONOMER

241. MNXR64052_i, EC 1.1.1.100
   H(+) + a cis-delta7-3-oxo-C26:1-[acp] + NADPH ⇌ a cis-delta7-3-hydroxyC26:1-[acp] + NADP(+)  (intracellular)
   Genes: MetaCyc_GHUF_1200_MONOMER

242. MNXR64073_i, EC 1.1.1.100
   H(+) + a cis,cis-delta9,27-3-oxo-C46:2-[acp] + NADPH ⇌ a cis,cis-delta9,27-3-hydroxyC46:2-[acp] + NADP(+)  (intracellular)
   Genes: MetaCyc_GHUF_1200_MONOMER

243. MNXR64065_i, EC 1.1.1.100
   H(+) + a cis,cis-delta15,27-3-oxo-C46:2-[acp] + NADPH ⇌ a cis,cis-delta15,27-3-hydroxyC46:2-[acp] + NADP(+)  (intracellular)
   Genes: MetaCyc_GHUF_1200_MONOMER

244. MNXR64059_i, EC 1.1.1.100
   H(+) + a cis,cis-delta19,37-3-oxo-C56:2-[acp] + NADPH ⇌ a cis,cis-delta19,37-3-hydroxy-C56:2-[acp] + NADP(+)  (intracellular)
   Genes: MetaCyc_GHUF_1200_MONOMER

245. MNXR64051_i, EC 1.1.1.100
   H(+) + a cis-delta15-3-oxo-C34:1-[acp] + NADPH ⇌ a cis-delta15-3-hydroxyC34:1-[acp] + NADP(+)  (intracellular)
   Genes: MetaCyc_GHUF_1200_MONOMER

246. MNXR64039_i, EC 1.1.1.100
   H(+) + a cis-delta13-3-oxo-C32:1-[acp] + NADPH ⇌ a cis-delta13-3-hydroxyC32:1-[acp] + NADP(+)  (intracellular)
   Genes: MetaCyc_GHUF_1200_MONOMER

247. MNXR23888_i, EC 1.1.1.100
   H(+) + a 3-oxo-petroslinoyl-[acp] + NADPH ⇌ a (R)-3-hydroxypetroselinoyl-[acp] + NADP(+)  (intracellular)
   Genes: MetaCyc_GHUF_1200_MONOMER

248. MNXR21506_i, EC 1.1.1.100
   H(+) + a 3-oxo-glutaryl-[acp] methyl ester + NADPH ⇌ a 3R-hydroxyglutaryl-[acp] methyl ester + NADP(+)  (intracellular)
   Genes: MetaCyc_GHUF_1200_MONOMER

249. MNXR64079_i, EC 1.1.1.100
   H(+) + a cis,cis-delta17,29-3-oxo-C48:2-[acp] + NADPH ⇌ a cis,cis-delta17,29-3-hydroxyC48:2-[acp] + NADP(+)  (intracellular)
   Genes: MetaCyc_GHUF_1200_MONOMER

250. MNXR64035_i, EC 1.1.1.100
   H(+) + a cis-delta9-3-oxo-C28:1-[acp] + NADPH ⇌ a cis-delta9-3-hydroxyC28:1-[acp] + NADP(+)  (intracellular)
   Genes: MetaCyc_GHUF_1200_MONOMER

251. MNXR64021_i, EC 1.1.1.100
   H(+) + a cis-delta11-3-oxo-C30:1-[acp] + NADPH ⇌ a cis-delta11-3-hydroxyC30:1-[acp] + NADP(+)  (intracellular)
   Genes: MetaCyc_GHUF_1200_MONOMER

252. MNXR23882_i, EC 1.1.1.100
   H(+) + NADPH + a 3-oxo-palmitoyl-[acp] ⇌ an (R)-3-hydroxypalmitoyl-[acp] + NADP(+)  (intracellular)
   Genes: MetaCyc_GHUF_1200_MONOMER

253. MNXR20008_i, EC 4.2.1.59
   H2O + a trans hexadecenoyl-[acp] ⇌ an (R)-3-hydroxypalmitoyl-[acp]  (intracellular)

254. MNXR64043_i, EC 1.1.1.100
   H(+) + a cis-delta21-3-oxo-C40:1-[acp] + NADPH ⇌ a cis-delta21-3-hydroxyC40:1-[acp] + NADP(+)  (intracellular)
   Genes: MetaCyc_GHUF_1200_MONOMER

255. MNXR64012_i, EC 1.1.1.100
   H(+) + a cis-delta19-3-oxo-C38:1-[acp] + NADPH ⇌ a cis-delta19-3-hydroxyC38:1-[acp] + NADP(+)  (intracellular)
   Genes: MetaCyc_GHUF_1200_MONOMER

256. MNXR64031_i, EC 1.1.1.100
   H(+) + a cis,cis-delta13,25-3-oxo-C44:2-[acp] + NADPH ⇌ a cis,cis-delta13,25-3-hydroxyC44:2-[acp] + NADP(+)  (intracellular)
   Genes: MetaCyc_GHUF_1200_MONOMER

257. MNXR23892_i, EC 1.1.1.100
   H(+) + a 3-oxo-cis-vaccenoyl-[acp] + NADPH ⇌ a (R)-3-hydroxy-cis-vaccenoyl-[acp] + NADP(+)  (intracellular)
   Genes: MetaCyc_GHUF_1200_MONOMER

258. MNXR23893_i, EC 4.2.1.59
   a (R)-3-hydroxy-cis-vaccenoyl-[acp] ⇌ a cis-vaccen-2-enoyl-[acp] + H2O  (intracellular)

259. MNXR23894_i
   H(+) + a cis-vaccen-2-enoyl-[acp] + NADPH ⇌ a cis-vaccenoyl-[acp] + NADP(+)  (intracellular)

260. MNXR37890_i, EC 3.1.2.14
   H(+) + cis-vaccenate + holo-[acyl-carrier protein] ⇌ a cis-vaccenoyl-[acp] + H2O  (intracellular)
   Genes: MetaCyc_GHUF_2746_MONOMER

261. MNXR20965_i, EC 1.1.1.100
   H(+) + a 3-oxo-cis-Δ7-tetradecenoyl-[acp] + NADPH ⇌ a 3R-hydroxy cis Δ7-tetradecenoyl-[acp] + NADP(+)  (intracellular)
   Genes: MetaCyc_GHUF_1200_MONOMER

262. MNXR20966_i, EC 4.2.1.59
   a 3R-hydroxy cis Δ7-tetradecenoyl-[acp] ⇌ a trans-Δ3-cis-Δ7-tetradecenoyl-[acp] + H2O  (intracellular)

263. MNXR20967_i, EC 1.3.1.10
   H(+) + a trans-Δ3-cis-Δ7-tetradecenoyl-[acp] + NADPH ⇌ a cis-Δ7-tetradecenoyl-[acp] + NADP(+)  (intracellular)
   Genes: MetaCyc_GHUF_1198_MONOMER

264. MNXR37316_i, EC 2.3.1.41
   a 3-oxo-cis-Δ9-hexadecenoyl-[acp] + CO(2) + holo-[acyl-carrier protein] ⇌ a cis-Δ7-tetradecenoyl-[acp] + a malonyl-[acp]  (intracellular)
   Genes: MetaCyc_GHUF_1197_MONOMER

265. MNXR64018_i, EC 2.3.1.41
   a cis-delta19-C38:1-[acp] + a malonyl-[acp] ⇌ a cis-delta21-3-oxo-C40:1-[acp] + CO(2) + holo-[acyl-carrier protein]  (intracellular)
   Genes: MetaCyc_GHUF_1197_MONOMER

266. RXN3O-1803
   a palmitoyl-[acp] + a malonyl-[acp] ⇌ a 3-oxo-stearoyl-[acp] + CO(2) + holo-[acyl-carrier protein]  (intracellular)
   Genes: MetaCyc_GHUF_1197_MONOMER

267. MNXR63788_i, EC 2.3.1.41
   H(+) + a palmitoyl-[acp] + malonyl-CoA ⇌ a 3-oxo-stearoyl-[acp] + CoA + CO(2)  (intracellular)
   Genes: MetaCyc_GHUF_1197_MONOMER

268. MNXR23932_i, EC 1.1.1.100
   H(+) + a 3-oxo-stearoyl-[acp] + NADPH ⇌ a (R)-3-hydroxystearoyl-[acp] + NADP(+)  (intracellular)

269. MNXR23933_i, EC 4.2.1.59
   a trans-octadec-2-enoyl-[acp] + H2O ⇌ a (R)-3-hydroxystearoyl-[acp]  (intracellular)

270. MNXR64091_i, EC 1.1.1.100
   H(+) + a cis,cis-delta19,31-3-oxo-C50:2-[acp] + NADPH ⇌ a cis,cis-delta19,31-3-hydroxyC50:2-[acp] + NADP(+)  (intracellular)
   Genes: MetaCyc_GHUF_1200_MONOMER

271. MNXR64085_i, EC 1.1.1.100
   H(+) + a cis,cis-delta11,29-3-oxo-C48:2-[acp] + NADPH ⇌ a cis,cis-delta11,29-3-hydroxy C48:2-[acp] + NADP(+)  (intracellular)
   Genes: MetaCyc_GHUF_1200_MONOMER

272. MNXR64074_i, EC 1.1.1.100
   H(+) + a cis,cis-delta21,39-3-oxo-C58:2-[acp] + NADPH ⇌ a cis,cis-delta21,39-3-hydroxyC58:2-[acp] + NADP(+)  (intracellular)
   Genes: MetaCyc_GHUF_1200_MONOMER

273. MNXR64040_i, EC 1.1.1.100
   H(+) + a cis,cis-delta7,19-3-oxo-C38:2-[acp] + NADPH ⇌ a cis,cis-delta7,19-3-hydroxyC38:2-[acp] + NADP(+)  (intracellular)
   Genes: MetaCyc_GHUF_1200_MONOMER

274. MNXR21510_i, EC 1.1.1.100
   H(+) + a 3-oxo-pimelyl-[acp] methyl ester + NADPH ⇌ a 3R-hydroxypimelyl-[acp] methyl ester + NADP(+)  (intracellular)
   Genes: MetaCyc_GHUF_1200_MONOMER

275. MNXR19616_i, EC 1.1.1.100
   H(+) + NADPH + a 3-oxoacyl-[acp] ⇌ NADP(+) + a (3R)-3-hydroxyacyl-[acyl-carrier protein]  (intracellular)
   Genes: MetaCyc_GHUF_1200_MONOMER

276. MNXR19611_i, EC 4.2.1.59
   H2O + a trans-2-enoyl-[acyl-carrier protein] ⇌ a (3R)-3-hydroxyacyl-[acyl-carrier protein]  (intracellular)

277. MNXR64024_i, EC 1.1.1.100
   H(+) + a cis,cis-delta5,23-3-oxo-C42:2-[acp] + NADPH ⇌ a cis,cis-delta5,23-3-hydroxyC42:2-[acp] + NADP(+)  (intracellular)
   Genes: MetaCyc_GHUF_1200_MONOMER

278. MNXR64017_i, EC 1.1.1.100
   H(+) + a cis,cis-delta15,33-3-oxo-C52:2-[acp] + NADPH ⇌ a cis,cis-delta15,33-3-hydroxy C52:2-[acp] + NADP(+)  (intracellular)
   Genes: MetaCyc_GHUF_1200_MONOMER

279. MNXR64080_i, EC 1.1.1.100
   H(+) + a cis-delta5-3-oxo-C24:1-[acp] + NADPH ⇌ a cis-delta5-3-hydroxyC24:1-[acp] + NADP(+)  (intracellular)

280. MNXR64056_i, EC 1.1.1.100
   H(+) + a cis,cis-delta7,25-3-oxo-C44:2-[acp] + NADPH ⇌ a cis,cis-delta7,25-3-hydroxyC44:2-[acp] + NADP(+)  (intracellular)
   Genes: MetaCyc_GHUF_1200_MONOMER

281. MNXR62742_i, EC 1.1.1.100
   H(+) + NADPH + a 3-oxo-docosapentaenoyl [acp] ⇌ NADP(+) + 3R-hydroxy-docosapentaenoyl [acp]  (intracellular)

282. MNXR20969_i, EC 1.1.1.100
   H(+) + a 3-oxo-cis-Δ9-hexadecenoyl-[acp] + NADPH ⇌ a 3R-hydroxy cis Δ9-hexadecenoyl-[acp] + NADP(+)  (intracellular)

283. MNXR20970_i, EC 4.2.1.59
   a 3R-hydroxy cis Δ9-hexadecenoyl-[acp] ⇌ a trans-Δ3-cis-Δ9-hexadecenoyl-[acp] + H2O  (intracellular)

284. MNXR20971_i, EC 1.3.1.10
   H(+) + a trans-Δ3-cis-Δ9-hexadecenoyl-[acp] + NADPH ⇌ NADP(+) + a palmitoleoyl-[acp]  (intracellular)
   Genes: MetaCyc_GHUF_1198_MONOMER

285. MNXR37888_i, EC 3.1.2.14
   H2O + a palmitoleoyl-[acp] ⇌ H(+) + holo-[acyl-carrier protein] + palmitoleate  (intracellular)
   Genes: MetaCyc_GHUF_2746_MONOMER

286. MNXR64033_i, EC 2.3.1.41
   a cis-delta7-C26:1-[acp] + a malonyl-[acp] ⇌ a cis-delta9-3-oxo-C28:1-[acp] + CO(2) + holo-[acyl-carrier protein]  (intracellular)
   Genes: MetaCyc_GHUF_1197_MONOMER

287. MNXR37413_i, EC 2.3.1.41
   a 3-oxo-pimelyl-[acp] methyl ester + CO(2) + holo-[acyl-carrier protein] ⇌ a glutaryl-[acp] methyl ester + a malonyl-[acp]  (intracellular)
   Genes: MetaCyc_GHUF_1197_MONOMER

288. MNXR21508_i, EC 1.3.1.10
   H(+) + an enoylglutaryl-[acp] methyl ester + NADPH ⇌ a glutaryl-[acp] methyl ester + NADP(+)  (intracellular)
   Genes: MetaCyc_GHUF_1198_MONOMER

289. MNXR23864_i, EC 1.1.1.100
   H(+) + NADPH + a 3-oxo-hexanoyl-[acp] ⇌ an (R)-3-hydroxyhexanoyl-[acp] + NADP(+)  (intracellular)

290. MNXR23865_i, EC 4.2.1.59
   H2O + a trans hex-2-enoyl-[acp] ⇌ an (R)-3-hydroxyhexanoyl-[acp]  (intracellular)

291. MNXR64086_i, EC 1.1.1.100
   H(+) + a cis-delta17-3-oxo-C36:1-[acp] + NADPH ⇌ a cis-delta17-3-hydroxyC36:1-[acp] + NADP(+)  (intracellular)

292. primary_alcohol:NADP+ oxidoreductase, EC 1.1.1.2, 1.1.1.71
   H(+) + aldehyde + NADPH ⇌ NADP(+) + a primary alcohol  (intracellular)
   Genes: MetaCyc_GHUF_1756_MONOMER

293. alcohol:azurin oxidoreductase, EC 1.1.9.1
   a primary alcohol + an oxidized azurin ⇌ aldehyde + a reduced azurin  (intracellular)
   Genes: MetaCyc_GHUF_1756_MONOMER

294. MNXR37386_i, EC 1.1.2.7
   2 an oxidized cytochrome cL + a primary alcohol ⇌ 2 a reduced cytochrome cL + aldehyde  (intracellular)
   Genes: MetaCyc_GHUF_1756_MONOMER

295. MNXR62733_i, EC 1.1.1.100
   H(+) + NADPH + 3-oxo-eicosatrienoyl-CoA ⇌ NADP(+) + 3-hydroxy-eicosatrienoyl-CoA  (intracellular)
   Genes: MetaCyc_GHUF_1200_MONOMER